Path2Models BMID000000142709: Polyketide sugar unit biosynthesis
Organism: Methylophaga sp. (strain JAM7)
4 reactions and 4 genes.
The model assigns no subsystems; reactions are grouped by the KEGG pathway of their KEGG reaction, so a group may be only a fragment of its pathway. Arrows are two-way because the pipeline did not curate directions.

- H(+) + dTDP-4-dehydro-6-deoxy-L-mannose(2-) + NADPH <=> NADP(+) + dTDP-6-deoxy-beta-L-mannose in the intracellular. dTDP-6-deoxy-L-talose:NADP+ 4-oxidoreductase (EC 1.1.1.133, 1.1.1.134), encoded by Q7C_746.
- dTDP-4-dehydro-6-deoxy-L-mannose(2-) <=> dTDP-4-dehydro-6-deoxy-alpha-D-glucose in the intracellular. dTDP-4-dehydro-6-deoxy-D-glucose 3,5-epimerase (EC 5.1.3.13), encoded by Q7C_747.
- H2O + dTDP-4-dehydro-6-deoxy-alpha-D-glucose <=> dTDP-alpha-D-glucose in the intracellular. dTDPglucose 4,6-hydro-lyase (EC 4.2.1.46), encoded by Q7C_749.
- H(+) + diphosphate(3-) + dTDP-alpha-D-glucose <=> H(+) + dTTP(3-) + alpha-D-glucose 1-phosphate(2-) in the intracellular. dTTP:alpha-D-glucose-1-phosphate thymidylyltransferase (EC 2.7.7.24, 2.7.7.33), encoded by Q7C_748.